Vitamin B12 metabolism in Lactobacillus jensenii JV V16
Subsystem of AGORA2 Lactobacillus jensenii JV V16, a genome-scale metabolic model of Lactobacillus jensenii JV V16, version 2.01. It holds 11 reactions and 2 genes.
Reactions are grouped by the subsystem they have in other AGORA2 strains.

reaction | equation | compartment | EC | gene rule | PMID
adenosylcobyric acid synthase (glutamine-hydrolysing) | Adenosyl cobyrinate diamide + 4 ATP + 4 L-glutamine + 4 H2O -> adenosyl-cobyric acid + 4 ADP + 4 L-glutamate + 4 H+ + 4 phosphate | cytoplasm | 6.3.5.10 | 525329.3.749.peg | -
adenosylcobinamide amidohydrolase | adenosyl-cobyric acid + 1-Aminopropan-2-ol <-> Adenosyl cobinamide + H2O | cytoplasm | 3.5.1.90 | WP_006585997.1 | -
Adenosyl cobinamide kinase | Adenosyl cobinamide + ATP -> Adenosyl cobinamide phosphate + ADP + H+ | cytoplasm | 2.7.1.156 | - | -
Adenosyl cobinamide phosphate guanyltransferase | Adenosyl cobinamide phosphate + GTP + H+ -> Adenosine-GDP-cobinamide + Diphosphate | cytoplasm | 2.7.1.156 | - | -
Adenosylcobalamin 5-phosphate synthase | Adenosine-GDP-cobinamide + N1-(alpha-D-ribosyl)-5,6-dimethylbenzimidazole -> Adenosylcobalamin + GMP + H+ | cytoplasm | 3.1.3.73 | - | -
Cobinamide adenyltransferase | ATP + Cobinamide + H+ <-> Adenosyl cobinamide + triphosphate(5-) | cytoplasm | 2.5.1.17 | - | -
Oxygen Independent coproporphyrinogen-III oxidase | 2 S-Adenosyl-L-methionine + Coproporphyrinogen III -> 2 CO2 + 2 5-Deoxyadenosine + 2 L-methionine + Protoporphyrinogen IX | cytoplasm | 1.3.99.22 | - | -
alpha-ribazole 5-phosphate phosphatase | N1-(5-Phospho-alpha-D-ribosyl)-5,6-dimethylbenzimidazole + H2O -> phosphate + N1-(alpha-D-ribosyl)-5,6-dimethylbenzimidazole | cytoplasm | 3.1.3.- | - | -
uroporphyrinogen methyltransferase | 2 S-Adenosyl-L-methionine + Uroporphyrinogen III -> 2 S-Adenosyl-L-homocysteine + dihydrosirohydrochlorin + H+ | cytoplasm | 2.1.1.107 | - | -
sirohydrochlorin dehydrogenase (NAD) | dihydrosirohydrochlorin + NAD+ -> H+ + NADH + sirohydrochlorin | cytoplasm | 1.3.1.76, 2.1.1.107 | - | -
sirohydrochlorin ferrochelatase | Fe2+ + sirohydrochlorin -> 3 H+ + Siroheme | cytoplasm | 2.1.1.107, 1.3.1.76, 4.99.1.4 | - | -